SGB_006 (petemeng/metagenomics-best-practices): propanoyl-CoA degradation II
Organism: an organism or community that the file does not name
14 reactions and 6 genes.

- 3-Hydroxypropanoyl-CoA <-> H2O + Acrylyl-CoA in the cytosol. 3-Hydroxypropionyl-CoA hydro-lyase (EC 4.2.1.17), encoded by SGB_006__k141_11531_13 or SGB_006__k141_6409_2.
- H2O + 3-Hydroxypropanoyl-CoA -> 2 H+ + CoA + Hydracrylic acid in the cytosol. rxn02261 (EC 3.1.2.4), encoded by SGB_006__k141_46556_2 or SGB_006__k141_9946_1.
- NAD + Hydracrylic acid <-> H+ + NADH + 3-Oxopropanoate in the cytosol. 3-hydroxypropanoate:NAD+ oxidoreductase (EC 1.1.1.59), encoded by SGB_006__k141_56114_2.
- NAD + CoA + 3-Oxopropanoate -> CO2 + NADH + Acetyl-CoA in the cytosol. 3-Oxopropanoate:NAD+ oxidoreductase (decarboxylating, CoA-acetylating) (EC 1.2.1.18), encoded by SGB_006__k141_51712_3.
- NADP + CoA + 3-Oxopropanoate -> CO2 + NADPH + Acetyl-CoA in the cytosol. 3-Oxopropanoate:NADP+ oxidoreductase (decarboxylating, CoA-acetylating) (EC 1.2.1.18), encoded by SGB_006__k141_51712_3.
- NADP + CoA + 3-Oxopropanoate <-> H+ + NADPH + Malonyl-CoA in the cytosol. 3-oxopropanoate:NADP+ oxidoreductase (CoA-malonylating) (EC 1.2.1.18), encoded by SGB_006__k141_51712_3.
- H2O + 3-Hydroxyisobutyryl-CoA -> 2 H+ + CoA + 3-Hydroxyisobutyrate in the cytosol. 3-Hydroxy-2-methylpropanoyl-CoA hydrolase (EC 3.1.2.4), encoded by SGB_006__k141_46556_2 or SGB_006__k141_9946_1.
- H2O + (S)-3-Hydroxyisobutyryl-CoA -> H+ + CoA + 3-Hydroxyisobutyrate in the cytosol. (S)-3-Hydroxyisobutyryl-CoA hydrolase (EC 3.1.2.4), encoded by SGB_006__k141_46556_2 or SGB_006__k141_9946_1.
- H+ + O2 + strcoa -> H2O2 + (2E)-Octadecenoyl-CoA in the cytosol. acyl-CoA oxidase (octadecanoyl-CoA), peroxisomal (EC 1.3.3.6), no gene assigned.
- O2 + Palmitoyl-CoA -> H2O2 + (2E)-Hexadecenoyl-CoA in the cytosol. acyl-CoA oxidase (hexadecanoyl-CoA), peroxisomal (EC 1.3.3.6), no gene assigned.
- O2 + Myristoyl-CoA -> H2O2 + (2E)-Tetradecenoyl-CoA in the cytosol. acyl-CoA oxidase (EC 1.3.3.6), no gene assigned.
- O2 + Lauroyl-CoA -> H2O2 + (2E)-Dodecenoyl-CoA in the cytosol. acyl-CoA oxidase (dodecanoyl-CoA), peroxisomal (EC 1.3.3.6), no gene assigned.
- O2 + Decanoyl-CoA -> H2O2 + (2E)-Decenoyl-CoA in the cytosol. acyl-CoA oxidase (decanoyl-CoA), peroxisomal (EC 1.3.3.6), no gene assigned.
- H2O + 3-Hydroxyisobutyryl-CoA -> 2 H+ + CoA + (2R)-3-hydroxy-2-methylpropanoate in the cytosol. 3-Hydroxy-2-methylpropanoyl-CoA hydrolase (EC 3.1.2.4), encoded by SGB_006__k141_46556_2 or SGB_006__k141_9946_1.

Genes: SGB_006__k141_51712_3, SGB_006__k141_56114_2, SGB_006__k141_11531_13, SGB_006__k141_6409_2, SGB_006__k141_46556_2, SGB_006__k141_9946_1